One subsystem of Path2Models BMID000000142545, a genome-scale metabolic model of Streptococcus pneumoniae serotype 3 (strain OXC141): 4 reactions and 3 genes.
The model assigns no subsystems; reactions are grouped by the KEGG pathway of their KEGG reaction, so a group may be only a fragment of its pathway. Arrows are two-way because the pipeline did not curate directions.

- 2 H(+) + heme b ⇌ Fe(2+) + Protoporphyrin in the intracellular. protoheme ferro-lyase (protoporphyrin-forming) (EC 4.99.1.1), encoded by SPNOXC_09090.
- ATP + L-glutamate + tRNA(Glu) ⇌ diphosphate(3-) + AMP + L-glutamyl-tRNA(Glu) in the intracellular. L-glutamate:tRNA(Glu) ligase (AMP-forming) (EC 6.1.1.17, 6.1.1.24), encoded by SPNOXC_18240.
- 2 CO(2) + 2 5'-deoxyadenosine + protoporphyrinogen(2-) + 2 L-methionine zwitterion ⇌ 2 S-adenosyl-L-methionine + coproporphyrinogen III(4-) in the intracellular. coproporphyrinogen-III:S-adenosyl-L-methionine oxidoreductase(decarboxylating) (EC 1.3.99.22), encoded by SPNOXC_12410.
- 2 H(+) + dioxygen + coproporphyrinogen III(4-) ⇌ 2 CO(2) + 2 H2O + protoporphyrinogen(2-) in the intracellular. Coproporphyrinogen:oxygen oxidoreductase(decarboxylating) (EC 1.3.3.3), encoded by SPNOXC_12410.

Subsystem: Porphyrin and chlorophyll metabolism